Pathway: Caprolactam degradation - Mesorhizobium sp. Pch-S
KEGG pathway mesp00930
Organism: Mesorhizobium sp. Pch-S (Prokaryotes > Bacteria > Alphaproteobacteria > Mesorhizobium)
Genes are placed on KEGG's reference pathway by orthology. The organism may not use every step.
Class: Metabolism > Xenobiotics biodegradation and metabolism

Reactions
* 5-Carboxy-2-pentenoyl-CoA => (3S)-3-Hydroxyadipyl-CoA. 5-Carboxy-2-pentenoyl-CoA + H2O <=> (3S)-3-Hydroxyadipyl-CoA (R06942, EC 4.2.1.17). Catalysed by enoyl-CoA hydratase: C1M53_01875; 3-hydroxyacyl-CoA dehydrogenase / enoyl-CoA hydratase / 3-hydroxybutyryl-CoA epimerase: C1M53_06050.
* (3S)-3-Hydroxyadipyl-CoA => 3-Oxoadipyl-CoA. (3S)-3-Hydroxyadipyl-CoA + NAD+ <=> 3-Oxoadipyl-CoA + NADH + H+ (R06941, EC 1.1.1.35). Catalysed by 3-hydroxyacyl-CoA dehydrogenase / enoyl-CoA hydratase / 3-hydroxybutyryl-CoA epimerase: C1M53_06050.
* Cyclohexyl isocyanide => N-Cyclohexylformamide. N-Cyclohexylformamide <=> Cyclohexyl isocyanide + H2O (R05771, EC 4.2.1.103). Catalysed by cyclohexyl-isocyanide hydratase: C1M53_09140, C1M53_24005.
